Vitamin B2 metabolism in Coprococcus nov ERR2221394
Subsystem of AGORA2 Coprococcus nov ERR2221394, a genome-scale metabolic model of Coprococcus nov ERR2221394, version 2.01. It holds 4 reactions and 8 genes.

1. GTP diphosphokinase, EC 2.7.6.5
   ATP + GTP => AMP + Guanosine 3-diphosphate 5-triphosphate + H+  (cytosol)
   Genes: ERR2221394.contigs.RAST.CDS.3258 or (ERR2221394.contigs.RAST.CDS.1341 or ERR2221394.contigs.RAST.CDS.3438 or ERR2221394.contigs.RAST.CDS.1321)
   MetaNetX MNXR69192

2. 5-Nucleotidase (dTMP), EC 3.1.3.35, 3.1.3.5, 3.1.3.89
   H2O + NMN => phosphate + N-Ribosylnicotinamide  (cytosol)
   Genes: ERR2221394.contigs.RAST.CDS.2977 or ERR2221394.contigs.RAST.CDS.2976
   MetaNetX MNXR15016

3. Riboflavin Kinase, EC 2.7.1.26
   ATP + Riboflavin => ADP + FMN + H+  (cytosol)
   Genes: (ERR2221394.contigs.RAST.CDS.2755 or ERR2221394.contigs.RAST.CDS.348) and (ERR2221394.contigs.RAST.CDS.2755 or ERR2221394.contigs.RAST.CDS.348)
   KEGG R00549; MetaNetX MNXR103429

4. FMN Adenylyltransferase, EC 2.7.7.2
   ATP + FMN + H+ => FAD + Diphosphate  (cytosol)
   Genes: (ERR2221394.contigs.RAST.CDS.2755 or ERR2221394.contigs.RAST.CDS.348) and (ERR2221394.contigs.RAST.CDS.2755 or ERR2221394.contigs.RAST.CDS.348)
   Rhea 17240; KEGG R00161; MetaNetX MNXR95501